Pathway: Toluene degradation - Escherichia coli O150:H5 SE15 (commensal)
KEGG pathway ese00623
Organism: Escherichia coli O150:H5 SE15 (commensal) (Prokaryotes > Bacteria > Enterobacteria > Escherichia)
Projected from a reference pathway through KEGG orthologs, so not all of it need apply to this organism.
Class: Metabolism > Xenobiotics biodegradation and metabolism

[Reactions]
3-Chloro-2-methyldienelactone => 3-Chloro-2-methylmaleylacetate. 3-Chloro-2-methyldienelactone + H2O <=> 3-Chloro-2-methylmaleylacetate (R09220, EC 3.1.1.45). Catalysed by carboxymethylenebutenolidase: ECSF_2830, ECSF_3682.
2-Chloro-5-methyl-cis-dienelactone => 2-Chloro-5-methylmaleylacetate. 2-Chloro-5-methyl-cis-dienelactone + H2O <=> 2-Chloro-5-methylmaleylacetate (R09222, EC 3.1.1.45). Catalysed by carboxymethylenebutenolidase: ECSF_2830, ECSF_3682.
